One subsystem of AGORA2 Kluyvera cryocrescens L2, a genome-scale metabolic model of Kluyvera cryocrescens L2, version 2.01: 15 reactions and 9 genes.
Reactions are grouped by the subsystem they have in other AGORA2 strains.

- Glyceraldehyde 3-phosphate + H+ + Pyruvate -> CO2 + 1-deoxy-D-xylulose 5-phosphate in the cytoplasm. 1-deoxy-D-xylulose 5-phosphate synthase (EC 4.1.3.37), encoded by KP80_RS12070.
- 1-deoxy-D-xylulose 5-phosphate + H+ + NADPH <-> 2-C-methyl-D-erythritol 4-phosphate + NADP+ in the cytoplasm. 1-deoxy-D-xylulose reductoisomerase, reversible (EC 1.1.1.267), encoded by KP80_RS20065.
- 2-C-methyl-D-erythritol 4-phosphate + CTP + H+ -> 4-(cytidine 5-diphospho)-2-C-methyl-D-erythritol + Diphosphate in the cytoplasm. 2-C-methyl-D-erythritol 4-phosphate cytidylyltransferase (EC 2.7.7.60), encoded by KP80_RS03225.
- 4-(cytidine 5-diphospho)-2-C-methyl-D-erythritol + ATP -> 2-phospho-4-(cytidine 5-diphospho)-2-C-methyl-D-erythritol + ADP + H+ in the cytoplasm. 4-(cytidine 5-diphospho)-2-C-methyl-D-erythritol kinase (EC 2.7.1.148), encoded by KP80_RS19500.
- 2-phospho-4-(cytidine 5-diphospho)-2-C-methyl-D-erythritol -> 2-C-methyl-D-erythritol 2,4-cyclodiphosphate + CMP in the cytoplasm. 2-C-methyl-D-erythritol 2,4-cyclodiphosphate synthase (EC 4.6.1.12), encoded by KP80_RS03230.
- 2-C-methyl-D-erythritol 2,4-cyclodiphosphate + NADH -> 1-hydroxy-2-methyl-2-(E)-butenyl 4-diphosphate + H2O + NAD+ in the cytoplasm. 2C-methyl-D-erythritol 2,4 cyclodiphosphate dehydratase (EC 1.17.7.1), encoded by KP80_RS03980.
- 1-hydroxy-2-methyl-2-(E)-butenyl 4-diphosphate + H+ + NADH -> Dimethylallyl diphosphate + H2O + NAD+ in the cytoplasm. 1-hydroxy-2-methyl-2-(E)-butenyl 4-diphosphate reductase (dmpp) (EC 1.17.1.2), encoded by KP80_RS08165.
- 1-hydroxy-2-methyl-2-(E)-butenyl 4-diphosphate + H+ + NADPH <-> Dimethylallyl diphosphate + H2O + NADP+ in the cytoplasm. 4-hydroxy-3-methylbut-2-enyl diphosphate reductase (NADP), reversible (EC 1.17.1.2), encoded by KP80_RS08165.
- 1-hydroxy-2-methyl-2-(E)-butenyl 4-diphosphate + H+ + NADH -> H2O + Isopentenyl diphosphate + NAD+ in the cytoplasm. 1-hydroxy-2-methyl-2-(E)-butenyl 4-diphosphate reductase (ipdp) (EC 1.17.1.2), encoded by KP80_RS08165.
- 2-trans,6-trans,10-trans-geranylgeranyl diphosphate(3-) + Isopentenyl diphosphate -> all-trans-Pentaprenyl diphosphate + Diphosphate in the cytoplasm. geranylgeranyltranstransferase (EC 2.5.1.81), encoded by KP80_RS10715.
- Isopentenyl diphosphate + all-trans-Pentaprenyl diphosphate -> all-trans-Hexaprenyl diphosphate + Diphosphate in the cytoplasm. trans-pentaprenyltranstransferase (EC 2.5.1.90), encoded by KP80_RS10715.
- all-trans-Hexaprenyl diphosphate + Isopentenyl diphosphate -> all-trans-Heptaprenyl diphosphate + Diphosphate in the cytoplasm. trans-hexaprenyltranstransferase (EC 2.5.1.30), encoded by KP80_RS10715.
- all-trans-Heptaprenyl diphosphate + Isopentenyl diphosphate -> all-trans-Octaprenyl diphosphate + Diphosphate in the cytoplasm. all-trans-Heptaprenyltransferase (EC 2.5.1.90), encoded by KP80_RS10715.
- 1-hydroxy-2-methyl-2-(E)-butenyl 4-diphosphate + H+ + NADPH -> H2O + Isopentenyl diphosphate + NADP+ in the cytoplasm. isopentenyl-diphosphateNAD(P)+ oxidoreductase (EC 1.17.1.2), encoded by KP80_RS08165.
- 4-hydroxybenzoate + all-trans-Nonaprenyl diphosphate; solanesyl diphosphate <-> Nonaprenyl-4-hydroxybenzoate + Diphosphate in the cytoplasm. solanesyl-diphosphate:4-hydroxybenzoate nonaprenyltransferase, encoded by KP80_RS01570.

Genes: KP80_RS19500, KP80_RS08165, KP80_RS20065, KP80_RS12070, KP80_RS10715, KP80_RS03980, KP80_RS03230, KP80_RS03225, KP80_RS01570

Subsystem: Terpenoid backbone biosynthesis